Metabolic pathways - Trichogramma pretiosum (part 5 of 9)
KEGG pathway tpre01100
Organism: Trichogramma pretiosum (Eukaryotes > Animals > Insects > Hymenoptera)
The steps and any description are KEGG's general ones. This genome's genes are matched to them by orthology.

## Inositol phosphate metabolism, Ins(1,3,4,5)P4 => Ins(1,3,4)P3 => myo-inositol (module M00131, partly present)
1. 1D-myo-Inositol 1,3,4,5-tetrakisphosphate <=> 1D-myo-Inositol 1,3,4-trisphosphate. 1D-myo-Inositol 1,3,4,5-tetrakisphosphate + H2O <=> 1D-myo-Inositol 1,3,4-trisphosphate + Orthophosphate (R03430, EC 3.1.3.56). Catalysed by inositol polyphosphate 5-phosphatase INPP5A: 5PtaseI (106655212); inositol polyphosphate 5-phosphatase INPP5J/K: 106649769.
2. 1D-myo-Inositol 1,3,4-trisphosphate <=> D-myo-Inositol 3,4-bisphosphate. 1D-myo-Inositol 1,3,4-trisphosphate + H2O <=> D-myo-Inositol 3,4-bisphosphate + Orthophosphate (R03427, EC 3.1.3.57). Catalysed by inositol polyphosphate 1-phosphatase: Ipp (106654473).
3. D-myo-Inositol 3,4-bisphosphate <=> 1D-myo-Inositol 3-phosphate. Reaction R04372. No gene is listed for this step.
4. 1D-myo-Inositol 3-phosphate <=> myo-Inositol. 1D-myo-Inositol 3-phosphate + H2O <=> myo-Inositol + Orthophosphate (R01187, EC 3.1.3.25). Catalysed by myo-inositol-1(or 4)-monophosphatase: 106659140.

## Catecholamine biosynthesis, tyrosine => dopamine => noradrenaline => adrenaline (module M00042, partly present)
1. L-Tyrosine <=> 3,4-Dihydroxy-L-phenylalanine. Tetrahydrobiopterin + L-Tyrosine + Oxygen <=> 3,4-Dihydroxy-L-phenylalanine + Dihydrobiopterin + H2O (R01815, EC 1.14.16.2). Catalysed by tyrosine 3-monooxygenase: ple (106652462).
2. 3,4-Dihydroxy-L-phenylalanine <=> Dopamine. 3,4-Dihydroxy-L-phenylalanine <=> Dopamine + CO2 (R02080, EC 4.1.1.28). Catalysed by aromatic-L-amino-acid/L-tryptophan decarboxylase: Ddc (106654761), 106654798.
3. Dopamine <=> L-Noradrenaline. Dopamine + 2 Ascorbate + Oxygen <=> L-Noradrenaline + 2 Monodehydroascorbate + H2O (R02535, EC 1.14.17.1). Catalysed by dopamine beta-monooxygenase: Tbh (106655741).
4. L-Noradrenaline <=> L-Adrenaline. Reaction R02533. No gene is listed for this step.

## C19-Steroid hormone biosynthesis, pregnenolone => testosterone => dihydrotestosterone (module M00976, partly present)
1. Pregnenolone <=> 17alpha-Hydroxypregnenolone. Reaction R03783. No gene is listed for this step.
2. 17alpha-Hydroxypregnenolone <=> Dehydroepiandrosterone. Reaction R08517. No gene is listed for this step.
3. Dehydroepiandrosterone <=> Androstenedione. Dehydroepiandrosterone + NAD+ <=> Androstenedione + NADH + H+ (R01837, EC 1.1.1.145, 5.3.3.1). Catalysed by 3beta-hydroxy-Delta5-steroid dehydrogenase / steroid Delta-isomerase: 106650065.
4. Androstenedione <=> Testosterone. Testosterone + NAD+ <=> Androstenedione + NADH + H+ (R01836, EC 1.1.1.239). Catalysed by 17beta-estradiol 17-dehydrogenase / 3alpha(17beta)-hydroxysteroid dehydrogenase (NAD+) / 3-oxoacyl-[acyl-carrier protein] reductase alpha subunit: 106655592.
5. Testosterone <=> Dihydrotestosterone. Dihydrotestosterone + NADP+ <=> Testosterone + NADPH + H+ (R02497, EC 1.3.1.22). Catalysed by 3-oxo-5-alpha-steroid 4-dehydrogenase 3 / polyprenol reductase: 106650373.

## Melatonin biosynthesis, animals, tryptophan => serotonin => melatonin (module M00037, partly present)
1. L-Tryptophan <=> 5-Hydroxy-L-tryptophan. Tetrahydrobiopterin + L-Tryptophan + Oxygen <=> 5-Hydroxy-L-tryptophan + Dihydrobiopterin + H2O (R01814, EC 1.14.16.4). Catalysed by tryptophan 5-monooxygenase: Trhn (106653657).
2. 5-Hydroxy-L-tryptophan <=> Serotonin. 5-Hydroxy-L-tryptophan <=> Serotonin + CO2 (R02701, EC 4.1.1.28). Catalysed by aromatic-L-amino-acid/L-tryptophan decarboxylase: Ddc, 106654798.
3. Serotonin <=> N-Acetylserotonin. Reaction R02911. No gene is listed for this step.
4. N-Acetylserotonin <=> Melatonin. Reaction R03130. No gene is listed for this step.

## Phosphatidylethanolamine (PE) biosynthesis, PA => PS => PE (module M00093, partly present)
1. Phosphatidate <=> CDP-diacylglycerol. CTP + Phosphatidate <=> Diphosphate + CDP-diacylglycerol (R01799, EC 2.7.7.41). Catalysed by phosphatidate cytidylyltransferase: Cds (106648445).
2. CDP-diacylglycerol <=> Phosphatidylserine. Reaction R01800. No gene is listed for this step.
3. Phosphatidylserine <=> Phosphatidylethanolamine. Phosphatidylserine <=> Phosphatidylethanolamine + CO2 (R02055, EC 4.1.1.65). Catalysed by phosphatidylserine decarboxylase: Pisd (106653556).

## Further reactions
- (25R)-3alpha,7alpha,12alpha-Trihydroxy-5beta-cholestan-26-oyl-CoA <=> (25S)-3alpha,7alpha,12alpha-Trihydroxy-5beta-cholestan-26-oyl-CoA (R08734, EC 5.1.99.4). Catalysed by alpha-methylacyl-CoA racemase: Amacr (106650154).
- (25R)-3alpha,7alpha-Dihydroxy-5beta-cholestanoyl-CoA <=> (25S)-3alpha,7alpha-Dihydroxy-5beta-cholestanoyl-CoA (R08739, EC 5.1.99.4). Catalysed by alpha-methylacyl-CoA racemase: Amacr.
- 4,4-Dimethyl-5alpha-cholesta-8,14,24-trien-3beta-ol <=> 14-Demethyllanosterol. 14-Demethyllanosterol + NADP+ <=> 4,4-Dimethyl-5alpha-cholesta-8,14,24-trien-3beta-ol + NADPH + H+ (R05639, EC 1.3.1.70). Catalysed by Delta14-sterol reductase (lamin-B receptor): LBR (106648081).
- OPC8-CoA <=> trans-2-Enoyl-OPC8-CoA. OPC8-CoA + FAD <=> trans-2-Enoyl-OPC8-CoA + FADH2 (R07888, EC 1.3.3.6). Catalysed by acyl-CoA oxidase: 106650021, 106659111.
- OPC6-CoA <=> trans-2-Enoyl-OPC6-CoA. OPC6-CoA + FAD <=> trans-2-Enoyl-OPC6-CoA + FADH2 (R07892, EC 1.3.3.6). Catalysed by acyl-CoA oxidase: 106650021, 106659111.
- OPC4-CoA <=> trans-2-Enoyl-OPC4-CoA. OPC4-CoA + FAD <=> trans-2-Enoyl-OPC4-CoA + FADH2 (R07896, EC 1.3.3.6). Catalysed by acyl-CoA oxidase: 106650021, 106659111.
- 4-Coumarate <=> p-Coumaroyl-CoA. ATP + 4-Coumarate + CoA <=> AMP + Diphosphate + p-Coumaroyl-CoA (R01616, EC 6.2.1.12). Catalysed by 4-coumarate--CoA ligase: 106656318, 106656443, 106658173.
- Pyruvate <=> Oxaloacetate. ATP + Pyruvate + HCO3- <=> ADP + Orthophosphate + Oxaloacetate (R00344, EC 6.4.1.1). Catalysed by pyruvate carboxylase: PCB (106651341).
- Citrate <=> Acetyl-CoA. ATP + Citrate + CoA <=> ADP + Orthophosphate + Acetyl-CoA + Oxaloacetate (R00352, EC 2.3.3.8). Catalysed by ATP citrate (pro-S)-lyase: ATPCL (106653511).
- 2-Oxoglutarate <=> L-Glutamate. L-Glutamate + NADP+ + H2O <=> 2-Oxoglutarate + Ammonia + NADPH + H+ (R00248, EC 1.4.1.3). Catalysed by glutamate dehydrogenase (NAD(P)+): Gdh (106657961).
- D-Erythrose 4-phosphate + Glycerone phosphate <=> Sedoheptulose 1,7-bisphosphate. Sedoheptulose 1,7-bisphosphate <=> Glycerone phosphate + D-Erythrose 4-phosphate (R01829, EC 4.1.2.13). Catalysed by fructose-bisphosphate aldolase, class I: Ald1.
- 3-Methyl-2-oxobutanoic acid <=> L-Valine. L-Valine + 2-Oxoglutarate <=> 3-Methyl-2-oxobutanoic acid + L-Glutamate (R01214, EC 2.6.1.42). Catalysed by branched-chain amino acid aminotransferase: Bcat.
- (S)-3-Methyl-2-oxopentanoic acid <=> L-Isoleucine. L-Isoleucine + 2-Oxoglutarate <=> (S)-3-Methyl-2-oxopentanoic acid + L-Glutamate (R02199, EC 2.6.1.42). Catalysed by branched-chain amino acid aminotransferase: Bcat.
- Dolichyl phosphate D-mannose + [Protein]-L-serine <=> (Man)1 (Ser/Thr)1. Dolichyl phosphate D-mannose + [Protein]-L-serine <=> Dolichyl phosphate + G13027 (R07620, EC 2.4.1.109). Catalysed by dolichyl-phosphate-mannose-protein mannosyltransferase: twisted (106653846), rt (106660218).
- (GalNAc)1 (GlcNAc)1 (Man)1 (Rib-ol)1 (P)2 (Ser/Thr)1 <=> (GalNAc)1 (GlcNAc)1 (Man)1 (Rib-ol)2 (P)3 (Ser/Thr)1. G13093 + CDP-ribitol <=> G13094 + CMP (R12295, EC 2.7.8.-). Catalysed by fukutin-related protein: 106649691.
- (GalNAc)1 (GlcNAc)1 (Man)1 (Rib-ol)2 (Xyl)1 (P)3 (Ser/Thr)1 <=> (GalNAc)1 (GlcA)1 (GlcNAc)1 (Man)1 (Rib-ol)2 (Xyl)1 (P)3 (Ser/Thr)1. G13095 + UDP-D-glucuronate <=> G13096 + UDP (R12296, EC 2.4.1.-). Catalysed by beta-1,4-glucuronyltransferase 1: 106656833.
- (GalNAc)1 (GlcA)1 (GlcNAc)1 (Man)1 (Rib-ol)2 (Xyl)1 (P)3 (Ser/Thr)1 <=> (GalNAc)1 (GlcA)1 (GlcNAc)1 (Man)1 (Rib-ol)2 (Xyl)2 (P)3 (Ser/Thr)1. G13096 + UDP-D-xylose <=> G13097 + UDP (R12297, EC 2.4.2.-). Catalysed by glycosyltransferase-like protein LARGE: 106650865.
- (GalNAc)1 (GlcA)1 (GlcNAc)1 (Man)1 (Rib-ol)2 (Xyl)2 (P)3 (Ser/Thr)1 <=> (GalNAc)1 (GlcA)2 (GlcNAc)1 (Man)1 (Rib-ol)2 (Xyl)2 (P)3 (Ser/Thr)1. G13097 + UDP-D-glucuronate <=> G13098 + UDP (R12298, EC 2.4.1.-). Catalysed by glycosyltransferase-like protein LARGE: 106650865.
- D-Glycerate <=> 2-Phospho-D-glycerate. D-Glycerate + ATP <=> 2-Phospho-D-glycerate + ADP (R08572, EC 2.7.1.165). Catalysed by glycerate 2-kinase: 106658956.
- Malonyl-[acp] methyl ester <=> 3-Ketoglutaryl-[acp] methyl ester. Malonyl-[acp] methyl ester + Malonyl-[acyl-carrier protein] <=> 3-Ketoglutaryl-[acp] methyl ester + CO2 + Acyl-carrier protein (R10115, EC 2.3.1.179). Catalysed by 3-oxoacyl-[acyl-carrier-protein] synthase II: 106649894.
- Glutaryl-[acp] methyl ester <=> 3-Ketopimeloyl-[acp] methyl ester. Glutaryl-[acp] methyl ester + Malonyl-[acyl-carrier protein] <=> 3-Ketopimeloyl-[acp] methyl ester + CO2 + Acyl-carrier protein (R10119, EC 2.3.1.179). Catalysed by 3-oxoacyl-[acyl-carrier-protein] synthase II: 106649894.
- Uridine <=> alpha-D-Ribose 1-phosphate. Uridine + Orthophosphate <=> Uracil + alpha-D-Ribose 1-phosphate (R01876, EC 2.4.2.3). Catalysed by uridine phosphorylase: 106648350, 106648352.
- Riboflavin <=> FMN. ATP + Riboflavin <=> ADP + FMN (R00549, EC 2.7.1.26). Catalysed by riboflavin kinase: Rfk (106652879).
- FMN <=> FAD. ATP + FMN <=> Diphosphate + FAD (R00161, EC 2.7.7.2). Catalysed by FAD synthetase: 106648339, 106659073.
- 5-Methoxy-2-methyl-3-(all-trans-polyprenyl)benzene-1,4-diol <=> 3-Demethylubiquinol. 5-Methoxy-2-methyl-3-(all-trans-polyprenyl)benzene-1,4-diol + Reduced acceptor + Oxygen <=> 3-Demethylubiquinol + Acceptor + H2O (R12067, EC 1.14.99.60). Catalysed by 3-demethoxyubiquinol 3-hydroxylase: Coq7.
- L-Cystathionine <=> L-Homocysteine. L-Cystathionine + H2O <=> L-Homocysteine + Ammonia + Pyruvate (R01286, EC 4.4.1.13). Catalysed by kynurenine---oxoglutarate transaminase / cysteine-S-conjugate beta-lyase / glutamine---phenylpyruvate transaminase: Kyat (106650008), 106653717, 106653727, 111694479.
- Cob(II)yrinate a,c diamide <=> Adenosyl cobyrinate a,c diamide. 2 ATP + 2 Cob(II)yrinate a,c diamide + [Reduced NADPH---hemoprotein reductase] <=> 2 Triphosphate + 2 Adenosyl cobyrinate a,c diamide + [Oxidized NADPH---hemoprotein reductase] (R12184, EC 2.5.1.17). Catalysed by cob(I)alamin adenosyltransferase: 106655722.
- 5-Carboxy-2-pentenoyl-CoA <=> (3S)-3-Hydroxyadipyl-CoA. 5-Carboxy-2-pentenoyl-CoA + H2O <=> (3S)-3-Hydroxyadipyl-CoA (R06942, EC 4.2.1.17). Catalysed by enoyl-CoA hydratase: Echs1; enoyl-CoA hydratase / long-chain 3-hydroxyacyl-CoA dehydrogenase: Mtpalpha.
- L-Tryptophan <=> L-Formylkynurenine. L-Tryptophan + Oxygen <=> L-Formylkynurenine (R00678, EC 1.13.11.11). Catalysed by tryptophan 2,3-dioxygenase: vermilion (106659360).
- L-Formylkynurenine <=> L-Kynurenine. L-Formylkynurenine + H2O <=> Formate + L-Kynurenine (R01959, EC 3.5.1.9). Catalysed by arylformamidase: 106649400, 106649454.
- L-Kynurenine <=> 3-Hydroxy-L-kynurenine. L-Kynurenine + Oxygen + NADPH + H+ <=> 3-Hydroxy-L-kynurenine + NADP+ + H2O (R01960, EC 1.14.13.9). Catalysed by kynurenine 3-monooxygenase: cn (106654108).
- Deamino-NAD+ <=> NAD+. ATP + Deamino-NAD+ + L-Glutamine + H2O <=> AMP + Diphosphate + NAD+ + L-Glutamate (R00257, EC 6.3.5.1). Catalysed by NAD+ synthase (glutamine-hydrolysing): Nadsyn (106654168).
- D-Fructose 6-phosphate <=> D-Mannose 6-phosphate. D-Mannose 6-phosphate <=> D-Fructose 6-phosphate (R00772, EC 5.3.1.8). Catalysed by mannose-6-phosphate isomerase: Mpi (106656530).
- Oxaloacetate <=> L-Aspartate. L-Aspartate + 2-Oxoglutarate <=> Oxaloacetate + L-Glutamate (R00355, EC 2.6.1.1). Catalysed by aspartate aminotransferase, cytoplasmic: Got1; aspartate aminotransferase, mitochondrial: Got2.
- Pyruvate <=> L-Alanine. L-Alanine + 2-Oxoglutarate <=> Pyruvate + L-Glutamate (R00258, EC 2.6.1.2). Catalysed by alanine transaminase: 106656892.
- Glycine <=> 5-Aminolevulinate. Succinyl-CoA + Glycine <=> 5-Aminolevulinate + CoA + CO2 (R00830, EC 2.3.1.37). Catalysed by 5-aminolevulinate synthase: Alas (106652236).
- 7,8-Dihydroneopterin 3'-triphosphate <=> 6-Carboxy-5,6,7,8-tetrahydropterin. 7,8-Dihydroneopterin 3'-triphosphate + H2O <=> 6-Carboxy-5,6,7,8-tetrahydropterin + Acetaldehyde + Triphosphate (R09959, EC 4.1.2.50). Catalysed by 6-pyruvoyltetrahydropterin/6-carboxytetrahydropterin synthase: purple.
- Acetate <=> Acetyl-CoA. ATP + Acetate + CoA <=> AMP + Diphosphate + Acetyl-CoA (R00235, EC 6.2.1.1). Catalysed by acetyl-CoA synthetase: AcCoAS (106659145).
- L-Gulonate <=> L-Gulono-1,4-lactone. L-Gulono-1,4-lactone + H2O <=> L-Gulonate (R02933, EC 3.1.1.17). Catalysed by gluconolactonase: 106650502.
- 5,10-Methylenetetrahydrofolate <=> 5-Methyltetrahydrofolate. 5-Methyltetrahydrofolate + NAD+ <=> 5,10-Methylenetetrahydrofolate + NADH + H+ (R07168, EC 1.5.1.54). Catalysed by methylenetetrahydrofolate reductase (NADH): 106652569.
- 2-Oxo-3-hydroxy-4-phosphobutanoate <=> O-Phospho-4-hydroxy-L-threonine. O-Phospho-4-hydroxy-L-threonine + 2-Oxoglutarate <=> 2-Oxo-3-hydroxy-4-phosphobutanoate + L-Glutamate (R05085, EC 2.6.1.52). Catalysed by phosphoserine aminotransferase: 106649169.
- Pyridoxine phosphate <=> Pyridoxal phosphate. Pyridoxine phosphate + Oxygen <=> Hydrogen peroxide + Pyridoxal phosphate (R00278, EC 1.4.3.5). Catalysed by pyridoxamine 5'-phosphate oxidase: 106651485, 106653500.
- Thiamin monophosphate <=> Thiamine. Thiamin monophosphate + H2O <=> Thiamine + Orthophosphate (R02135, EC 3.1.3.1, 3.1.3.2). Catalysed by alkaline phosphatase: 106649868, Alp12; low molecular weight phosphotyrosine protein phosphatase: 106659830, 106659889.
- Thiamine <=> Thiamin diphosphate. ATP + Thiamine <=> AMP + Thiamin diphosphate (R00619, EC 2.7.6.2). Catalysed by thiamine pyrophosphokinase: 106648295.
- L-Tryptophan <=> Tryptamine. L-Tryptophan <=> Tryptamine + CO2 (R00685, EC 4.1.1.105, 4.1.1.28). Catalysed by aromatic-L-amino-acid/L-tryptophan decarboxylase: Ddc, 106654798.
- 17alpha-Hydroxypregnenolone <=> 17alpha-Hydroxyprogesterone. 17alpha-Hydroxypregnenolone + NAD+ <=> 17alpha-Hydroxyprogesterone + NADH + H+ (R03327, EC 1.1.1.145, 5.3.3.1). Catalysed by 3beta-hydroxy-Delta5-steroid dehydrogenase / steroid Delta-isomerase: 106650065.
- Pregnenolone <=> Progesterone. Pregnenolone + NAD+ <=> Progesterone + NADH + H+ (R02216, EC 1.1.1.145, 5.3.3.1). Catalysed by 3beta-hydroxy-Delta5-steroid dehydrogenase / steroid Delta-isomerase: 106650065.
- [Protein]-L-serine + UDP-N-acetyl-D-galactosamine <=> Tn antigen. UDP-N-acetyl-D-galactosamine + [Protein]-L-serine <=> UDP + Tn antigen (R05907, EC 2.4.1.41). Catalysed by polypeptide N-acetylgalactosaminyltransferase: Pgant5 (106648527), Pgant9 (106648640), Pgant6 (106650100), 106651029, Pgant7 (106652204), 106652383, 106655765, Pgant2 (106659767), Pgant35A (106660586).
- Tn antigen <=> Thomsen-Friedenreich antigen. UDP-D-galactose + Tn antigen <=> UDP + Thomsen-Friedenreich antigen (R05908, EC 2.4.1.122). Catalysed by glycoprotein-N-acetylgalactosamine 3-beta-galactosyltransferase: C1GalTA (106648807), 106659105.
- L-Cystathionine <=> L-Cysteine. L-Cystathionine + H2O <=> L-Cysteine + Ammonia + 2-Oxobutanoate (R01001, EC 4.4.1.1). Catalysed by cystathionine gamma-lyase: Cth (106652685), 106658680.
- N-Acetylneuraminate 9-phosphate <=> N-Acetylneuraminate. N-Acetylneuraminate 9-phosphate + H2O <=> N-Acetylneuraminate + Orthophosphate (R01805, EC 3.1.3.29). Catalysed by N-acylneuraminate-9-phosphatase: 106652293.
- L-Tyrosine <=> Tyramine. L-Tyrosine <=> Tyramine + CO2 (R00736, EC 4.1.1.28). Catalysed by aromatic-L-amino-acid/L-tryptophan decarboxylase: Ddc, 106654798.
- Ammonia <=> L-Glutamine. ATP + L-Glutamate + Ammonia <=> ADP + Orthophosphate + L-Glutamine (R00253, EC 6.3.1.2). Catalysed by glutamine synthetase: 106660572, 111693219.
- (2R)-3-Sulfolactate <=> 3-Sulfopyruvate. (2R)-3-Sulfolactate + NAD+ <=> 3-Sulfopyruvate + NADH + H+ (R07136, EC 1.1.1.37). Catalysed by malate dehydrogenase: Mdh1, 106657791; malate dehydrogenase: 106653324, Mdh2.
- N-Acetylornithine <=> L-Ornithine. N-Acetylornithine + H2O <=> Acetate + L-Ornithine (R00669, EC 3.5.1.14). Catalysed by aminoacylase: 106658196.
- L-Aspartate <=> beta-Alanine. L-Aspartate <=> beta-Alanine + CO2 (R00489, EC 4.1.1.11, 4.1.1.15). Catalysed by glutamate decarboxylase: Gad1; sulfinoalanine decarboxylase / aspartate 1-decarboxylase: 106648160, black (106656893).
- (GalNAc)2 (GlcA)1 (LIdoA)1 (S)3 <=> (GalNAc)2 (GlcA)1 (LIdoA)1 (S)2. G13041 + H2O <=> G13042 + Sulfate (R07821, EC 3.1.6.13). Catalysed by iduronate 2-sulfatase: Ids.
- (GalNAc)2 (GlcA)1 (S)2 <=> (GalNAc)2 (GlcA)1 (S)1. G12336 + H2O <=> G13043 + Sulfate (R07823, EC 3.1.6.12). Catalysed by arylsulfatase B: 106649348, 106649349, 106649383, 106653071, 106654388, 111694152.
- Acetoacetate <=> (R)-3-Hydroxybutanoate. (R)-3-Hydroxybutanoate + NAD+ <=> Acetoacetate + NADH + H+ (R01361, EC 1.1.1.30). Catalysed by 3-hydroxybutyrate dehydrogenase: 106655912.
- Spermine <=> 3-Aminopropanal. Spermine + Oxygen + H2O <=> Spermidine + 3-Aminopropanal + Hydrogen peroxide (R09076, EC 1.5.3.16). Catalysed by spermine oxidase: 106654757, 106658621.
- 3-Aminopropanal <=> beta-Alanine. 3-Aminopropanal + NAD+ + H2O <=> beta-Alanine + NADH + H+ (R00904, EC 1.2.1.3, 1.2.1.5). Catalysed by aldehyde dehydrogenase (NAD+): Aldh, 106656268, 106656269; aldehyde dehydrogenase (NAD(P)+): Aldh-III (106660199).
- N-Acetyl-alpha-D-galactosamine 1-phosphate <=> UDP-N-acetyl-D-galactosamine. UTP + N-Acetyl-alpha-D-galactosamine 1-phosphate <=> Diphosphate + UDP-N-acetyl-D-galactosamine (R10183, EC 2.7.7.83). Catalysed by UDP-N-acetylglucosamine/UDP-N-acetylgalactosamine diphosphorylase: mmy.
- N4-Acetylaminobutanal <=> 4-Acetamidobutanoate. N4-Acetylaminobutanal + NAD+ + H2O <=> 4-Acetamidobutanoate + NADH + H+ (R05050, EC 1.2.1.3). Catalysed by aldehyde dehydrogenase (NAD+): Aldh, 106656268, 106656269.
- (S)-Malate <=> Pyruvate + CO2. (S)-Malate + NADP+ <=> Pyruvate + CO2 + NADPH + H+ (R00216, EC 1.1.1.40). Catalysed by malate dehydrogenase (oxaloacetate-decarboxylating)(NADP+): Men-b (106648358), Men (106658914).
- Sulfate <=> Adenylyl sulfate. ATP + Sulfate <=> Diphosphate + Adenylyl sulfate (R00529, EC 2.7.7.4). Catalysed by 3'-phosphoadenosine 5'-phosphosulfate synthase: 106651894.
- Adenylyl sulfate <=> 3'-Phosphoadenylyl sulfate. ATP + Adenylyl sulfate <=> ADP + 3'-Phosphoadenylyl sulfate (R00509, EC 2.7.1.25). Catalysed by 3'-phosphoadenosine 5'-phosphosulfate synthase: 106651894.
- 2,5-Dioxopentanoate <=> 2-Oxoglutarate. 2,5-Dioxopentanoate + NADP+ + H2O <=> 2-Oxoglutarate + NADPH + H+ (R00264, EC 1.2.1.3). Catalysed by aldehyde dehydrogenase (NAD+): Aldh, 106656268, 106656269.
- Phenylpyruvate <=> L-Phenylalanine. L-Phenylalanine + 2-Oxoglutarate <=> Phenylpyruvate + L-Glutamate (R00694, EC 2.6.1.1, 2.6.1.5). Catalysed by tyrosine aminotransferase: Tat; aspartate aminotransferase, cytoplasmic: Got1; aspartate aminotransferase, mitochondrial: Got2.
- L-Glutamate 5-semialdehyde <=> L-Glutamate. L-Glutamate 5-semialdehyde + NADP+ + H2O <=> L-Glutamate + NADPH + H+ (R13148, EC 1.2.1.88). Catalysed by 1-pyrroline-5-carboxylate dehydrogenase: P5CDh1 (106651032).
- Sarcosine <=> Glycine. Sarcosine + Tetrahydrofolate + Electron-transferring flavoprotein <=> Glycine + 5,10-Methylenetetrahydrofolate + Reduced electron-transferring flavoprotein (R00611, EC 1.5.8.3). Catalysed by sarcosine dehydrogenase: 106655629.
- UDP-glucuronate <=> UDP-D-xylose. UDP-glucuronate <=> UDP-D-xylose + CO2 (R01384, EC 4.1.1.35). Catalysed by UDP-glucuronate decarboxylase: Uxs (111694331).
- myo-Inositol <=> D-Glucuronate. myo-Inositol + Oxygen <=> D-Glucuronate + H2O (R01184, EC 1.13.99.1). Catalysed by inositol oxygenase: Miox (106659805).
- N-Acetyl-D-glucosamine <=> N-Acetyl-D-glucosamine 6-phosphate. ATP + N-Acetyl-D-glucosamine <=> ADP + N-Acetyl-D-glucosamine 6-phosphate (R01201, EC 2.7.1.59). Catalysed by N-acetylglucosamine kinase: Nagk (106648022).
- N-Acylsphingosine <=> Glucosylceramide. UDP-glucose + N-Acylsphingosine <=> UDP + Glucosylceramide (R01497, EC 2.4.1.80). Catalysed by ceramide glucosyltransferase: GlcT (106650488).
- Lactosylceramide <=> Globotriaosylceramide. UDP-D-galactose + Lactosylceramide <=> UDP + Globotriaosylceramide (R05960, EC 2.4.1.228). Catalysed by lactosylceramide 4-alpha-galactosyltransferase: 106649743, 106651197.
- Lc3Cer <=> Lc4Cer. UDP-D-galactose + Lc3Cer <=> UDP + Lc4Cer (R06006, EC 2.4.1.86). Catalysed by beta-1,3-galactosyltransferase 1: 106655219.
- Hexadecanoic acid <=> Palmitoyl-CoA. ATP + Hexadecanoic acid + CoA <=> AMP + Palmitoyl-CoA + Diphosphate (R01280, EC 6.2.1.3). Catalysed by long-chain-fatty-acid---CoA ligase: 106648177, Acsl (106656334); long-chain-fatty-acid---CoA ligase: bgm (106651919).
- Ubiquinone + NADH + H+ => Ubiquinol + NAD+. Ubiquinone + NADH + H+ + 4 H+ <=> Ubiquinol + NAD+ + 4 H+ (R11945, EC 7.1.1.2). Catalysed by NADH-ubiquinone oxidoreductase chain 1: 111693311; NADH-ubiquinone oxidoreductase chain 4: 111693312; NADH-ubiquinone oxidoreductase chain 5: 111693313; NADH dehydrogenase (ubiquinone) Fe-S protein 1: ND-75 (106650560); NADH dehydrogenase (ubiquinone) Fe-S protein 2: ND-49 (106656957); NADH dehydrogenase (ubiquinone) Fe-S protein 3: ND-30 (106655065); NADH dehydrogenase (ubiquinone) Fe-S protein 7: 106650769, 106650965; NADH dehydrogenase (ubiquinone) Fe-S protein 8: ND-23 (106651575); NADH dehydrogenase (ubiquinone) flavoprotein 1: ND-51 (106654377); NADH dehydrogenase (ubiquinone) flavoprotein 2: ND-24 (106651406).
- Ubiquinone + Succinate <=> Ubiquinol + Fumarate (R13223, EC 1.3.5.1). Catalysed by succinate dehydrogenase (ubiquinone) flavoprotein subunit: 106649927, SdhA; succinate dehydrogenase (ubiquinone) iron-sulfur subunit: 106652475.
- D-Ribose 5-phosphate <=> 5-Phospho-alpha-D-ribose 1-diphosphate. ATP + D-Ribose 5-phosphate <=> AMP + 5-Phospho-alpha-D-ribose 1-diphosphate (R01049, EC 2.7.6.1). Catalysed by ribose-phosphate pyrophosphokinase: Prps (106654835).
- (Glc)3 (GlcNAc)2 (Man)9 (PP-Dol)1 + Protein asparagine <=> Dolichyl diphosphate + (Glc)3 (GlcNAc)2 (Man)9 (Asn)1. Protein asparagine + G00008 <=> Dolichyl diphosphate + G00009 (R05976, EC 2.4.99.18). Catalysed by dolichyl-diphosphooligosaccharide---protein glycosyltransferase subunit 4: 106660383; dolichyl-diphosphooligosaccharide---protein glycosyltransferase: Stt3B (106648161), Stt3A (106657502); dolichyl-diphosphooligosaccharide---protein glycosyltransferase subunit 1 (ribophorin I): Rpn1 (106652507); dolichyl-diphosphooligosaccharide---protein glycosyltransferase subunit 2 (ribophorin II): OstDelta (106658169); dolichyl-diphosphooligosaccharide---protein glycosyltransferase subunit DAD1/OST2: Dad1 (106651502); dolichyl-diphosphooligosaccharide---protein glycosyltransferase subunit DDOST/WBP1: Ost48 (106658725).
- Malonyl-[acyl-carrier protein] + Hexadecanoyl-[acp] <=> 3-Oxostearoyl-[acp]. Hexadecanoyl-[acp] + Malonyl-[acyl-carrier protein] <=> 3-Oxostearoyl-[acp] + Acyl-carrier protein + CO2 (R07762, EC 2.3.1.179). Catalysed by 3-oxoacyl-[acyl-carrier-protein] synthase II: 106649894.
- Tetradecanoyl-[acp] <=> Tetradecanoic acid. Tetradecanoyl-[acp] + H2O <=> Acyl-carrier protein + Tetradecanoic acid (R08159, EC 3.1.2.14). Catalysed by fatty acid synthase, animal type: 106650713, 106652998, FASN1, 106656993, 106659131, 106659766.
- Hexadecanoyl-[acp] <=> Hexadecanoic acid. Hexadecanoyl-[acp] + H2O <=> Acyl-carrier protein + Hexadecanoic acid (R01706, EC 2.3.1.85). Catalysed by fatty acid synthase, animal type: 106650713, 106652998, FASN1, 106656993, 106659131, 106659766.
- Hexadecanoic acid <=> Palmitoyl-CoA. Palmitoyl-CoA + H2O <=> CoA + Hexadecanoic acid (R01274, EC 3.1.2.22). Catalysed by palmitoyl-protein thioesterase: Ppt2 (106655068), Ppt1 (106656502).
- Palmitoyl-CoA + Retinol <=> CoA + Retinyl palmitate (R02367, EC 2.3.1.76). Catalysed by diacylglycerol O-acyltransferase 1: mdy.
- Retinol <=> Retinal. Retinol + NAD+ <=> Retinal + NADH + H+ (R02124, EC 1.1.1.1, 1.1.1.105). Catalysed by S-(hydroxymethyl)glutathione dehydrogenase / alcohol dehydrogenase: Fdh (106655696); all-trans-retinol dehydrogenase (NAD+): 106658724, 106659031.
- Links Retinol and Retinyl ester. Acyl-CoA + Retinol <=> CoA + Retinyl ester (R02366, EC 2.3.1.76). Catalysed by diacylglycerol O-acyltransferase 1: mdy.
- 11-cis-Retinol <=> 11-cis-Retinyl palmitate. Palmitoyl-CoA + 11-cis-Retinol <=> CoA + 11-cis-Retinyl palmitate (R08381, EC 2.3.1.76). Catalysed by diacylglycerol O-acyltransferase 1: mdy.
- Retinol <=> Retinal. Retinol + NADP+ <=> Retinal + NADPH + H+ (R08379, EC 1.1.1.300). Catalysed by dehydrogenase/reductase SDR family member 4: DHRS4 (106658591); retinol dehydrogenase 12: 106648528, 106648529, 106659052.
- CoA <=> Acyl-carrier protein. CoA + Apo-[acyl-carrier protein] <=> Adenosine 3',5'-bisphosphate + Acyl-carrier protein (R01625, EC 2.7.8.-). Catalysed by 4'-phosphopantetheinyl transferase: 106648994.
- Acetyl-CoA <=> Malonyl-CoA. Malonyl-CoA <=> Acetyl-CoA + CO2 (R00233, EC 4.1.1.9). Catalysed by malonyl-CoA decarboxylase: 106654342.
- Malonyl-CoA <=> Very-long-chain 3-oxoacyl-CoA. Very-long-chain acyl-CoA + Malonyl-CoA <=> Very-long-chain 3-oxoacyl-CoA + CO2 + CoA (R10825, EC 2.3.1.199). Catalysed by elongation of very long chain fatty acids protein 1: 106656169; elongation of very long chain fatty acids protein 4: 106650861; elongation of very long chain fatty acids protein 7: Elovl7 (106658566), 106659351.
- Acetoacetyl-CoA <=> Acetoacetate. Succinyl-CoA + Acetoacetate <=> Succinate + Acetoacetyl-CoA (R00410, EC 2.8.3.5). Catalysed by 3-oxoacid CoA-transferase: SCOT (106656370).
- Cholesterol <=> 7-Dehydrocholesterol. Cholesterol + Oxygen + NADH + H+ <=> 7-Dehydrocholesterol + NAD+ + 2 H2O (R11007, EC 1.14.19.21). Catalysed by cholesterol 7-desaturase: nvd (106651441).
- Cholesterol <=> 7-Dehydrocholesterol. Cholesterol + Oxygen + NADPH + H+ <=> 7-Dehydrocholesterol + NADP+ + 2 H2O (R11008, EC 1.14.19.21). Catalysed by cholesterol 7-desaturase: nvd.
- Carnosine <=> beta-Alanyl-N(pi)-methyl-L-histidine. S-Adenosyl-L-methionine + Carnosine <=> S-Adenosyl-L-homocysteine + beta-Alanyl-N(pi)-methyl-L-histidine (R02144, EC 2.1.1.22). Catalysed by carnosine N-methyltransferase: 106652744.
- beta-Alanine <=> Carnosine. Carnosine + H2O <=> beta-Alanine + L-Histidine (R01166, EC 3.4.13.18). Catalysed by cytosolic nonspecific dipeptidase: Cndp2 (106654916), 106658410, 106659291.
- 3-Oxopropanoate <=> beta-Alanine. beta-Alanine + 2-Oxoglutarate <=> 3-Oxopropanoate + L-Glutamate (R00908, EC 2.6.1.19). Catalysed by 4-aminobutyrate aminotransferase / (S)-3-amino-2-methylpropionate transaminase: Gabat.
- Methylmalonate <=> (R)-Methylmalonyl-CoA. Methylmalonate + CoA + ATP <=> (R)-Methylmalonyl-CoA + AMP + Diphosphate (R03383, EC 6.2.1.-). Catalysed by malonyl-CoA/methylmalonyl-CoA synthetase: Acsf3 (106651344).
- Propanoyl-CoA <=> 2-Methylacetoacetyl-CoA. Propanoyl-CoA + Acetyl-CoA <=> CoA + 2-Methylacetoacetyl-CoA (R00927, EC 2.3.1.16). Catalysed by acetyl-CoA acyltransferase 2: yip2; acetyl-CoA acyltransferase: Mtpbeta.
- Propanoyl-CoA <=> Enzyme N6-(S-propyldihydrolipoyl)lysine. Propanoyl-CoA + Enzyme N6-(dihydrolipoyl)lysine <=> CoA + Enzyme N6-(S-propyldihydrolipoyl)lysine (R10998, EC 2.3.1.168). Catalysed by 2-oxoisovalerate dehydrogenase E2 component (dihydrolipoyl transacylase): Dbct.
- L-Glutamate <=> L-Glutamine. L-Glutamine + H2O <=> L-Glutamate + Ammonia (R00256, EC 3.5.1.2, 6.3.5.5). Catalysed by glutaminase: GLS (106660055); carbamoyl-phosphate synthase / aspartate carbamoyltransferase / dihydroorotase: rudimentary.
- 2-Oxoglutaramate <=> 2-Oxoglutarate. 2-Oxoglutaramate + H2O <=> 2-Oxoglutarate + Ammonia (R00269, EC 3.5.1.3). Catalysed by omega-amidase: 106656282.
- 2-Oxoglutarate <=> L-Glutamate. 2 L-Glutamate + NAD+ <=> L-Glutamine + 2-Oxoglutarate + NADH + H+ (R00093, EC 1.4.1.14). Catalysed by glutamate synthase (NADH): 106656707.
- L-Glutamate <=> (S)-1-Pyrroline-5-carboxylate. (S)-1-Pyrroline-5-carboxylate + NAD+ + 2 H2O <=> L-Glutamate + NADH + H+ (R00707, EC 1.2.1.88). Catalysed by 1-pyrroline-5-carboxylate dehydrogenase: P5CDh1.
- 2-Oxoglutarate <=> L-Glutamate. L-Glutamate + NAD+ + H2O <=> 2-Oxoglutarate + Ammonia + NADH + H+ (R00243, EC 1.4.1.3). Catalysed by glutamate dehydrogenase (NAD(P)+): Gdh.
- Glycine + 2-Oxoglutarate <=> Glyoxylate + L-Glutamate. Glycine + H2O + Oxygen <=> Glyoxylate + Ammonia + Hydrogen peroxide (R00366, EC 1.4.3.3). Catalysed by D-amino-acid oxidase: Daao2 (106652265).
- Glyoxylate <=> Glycolate. Glycolate + NADP+ <=> Glyoxylate + NADPH + H+ (R00465, EC 1.1.1.79). Catalysed by glyoxylate/hydroxypyruvate reductase: 106657316.
- (4R)-4-Hydroxy-2-oxoglutarate <=> L-erythro-4-Hydroxyglutamate. L-erythro-4-Hydroxyglutamate + 2-Oxoglutarate <=> (4R)-4-Hydroxy-2-oxoglutarate + L-Glutamate (R05052, EC 2.6.1.1). Catalysed by aspartate aminotransferase, cytoplasmic: Got1; aspartate aminotransferase, mitochondrial: Got2.
- L-erythro-4-Hydroxyglutamate <=> L-1-Pyrroline-3-hydroxy-5-carboxylate. L-1-Pyrroline-3-hydroxy-5-carboxylate + NAD+ + 2 H2O <=> L-erythro-4-Hydroxyglutamate + NADH + H+ (R04444, EC 1.2.1.88). Catalysed by 1-pyrroline-5-carboxylate dehydrogenase: P5CDh1.
- L-erythro-4-Hydroxyglutamate <=> L-1-Pyrroline-3-hydroxy-5-carboxylate. L-1-Pyrroline-3-hydroxy-5-carboxylate + NADP+ + 2 H2O <=> L-erythro-4-Hydroxyglutamate + NADPH + H+ (R04445, EC 1.2.1.88). Catalysed by 1-pyrroline-5-carboxylate dehydrogenase: P5CDh1.
- L-erythro-4-Hydroxyglutamate <=> L-4-Hydroxyglutamate semialdehyde. L-erythro-4-Hydroxyglutamate + NADH + H+ <=> L-4-Hydroxyglutamate semialdehyde + NAD+ + H2O (R05051, EC 1.2.1.88). Catalysed by 1-pyrroline-5-carboxylate dehydrogenase: P5CDh1.
- L-Serine + Glyoxylate <=> Glycine + Hydroxypyruvate. L-Serine + Pyruvate <=> Hydroxypyruvate + L-Alanine (R00585, EC 2.6.1.51). Catalysed by alanine-glyoxylate transaminase / serine-glyoxylate transaminase / serine-pyruvate transaminase: Agxt.
